One subsystem of AGORA2 Acinetobacter guillouiae NIPH 991, a genome-scale metabolic model of Acinetobacter guillouiae NIPH 991, version 2.01: 12 reactions and 11 genes.

1. Deoxyribokinase, EC 2.7.1.15
   ATP + 2-deoxy-D-ribose => 2-deoxy-D-ribose 5-phosphate(2-) + ADP + proton  (cytosol)
   Genes: F964_RS17060
   Rhea 30874; KEGG R02750; MetaNetX MNXR97781

2. Sedoheptulose 1,7-bisphosphate D-glyceraldehyde-3-phosphate-lyase, EC 4.1.2.13
   Sedoheptulose 1,7-bisphosphate <=> Dihydroxyacetone phosphate + D-Erythrose 4-phosphate  (cytosol)
   Genes: F964_RS14715
   MetaNetX MNXR2186

3. Transaldolase, EC 2.2.1.2
   Glyceraldehyde 3-phosphate + Sedoheptulose 7-phosphate <=> D-Erythrose 4-phosphate + D-Fructose 6-phosphate  (cytosol)
   Genes: F964_RS17180
   KEGG R01827; MetaNetX MNXR104715

4. Transketolase, EC 2.2.1.1
   D-Erythrose 4-phosphate + D-xylulose 5-phosphate(2-) <=> D-Fructose 6-phosphate + Glyceraldehyde 3-phosphate  (cytosol)
   Genes: F964_RS17625
   KEGG R01830; MetaNetX MNXR104869

5. Transketolase, EC 2.2.1.1
   alpha-D-Ribose 5-phosphate + D-xylulose 5-phosphate(2-) <=> Glyceraldehyde 3-phosphate + Sedoheptulose 7-phosphate  (cytosol)
   Genes: F964_RS17625
   MetaNetX MNXR104868

6. Glucose dehydrogenase (ubiquinone-8 as acceptor), periplasmatic
   D-glucose [periplasm] + Water [periplasm] + Ubiquinone-8 [cytosol] => D-gluconate [periplasm] + proton [periplasm] + Ubiquinol-8 [cytosol]

7. Ribokinase, EC 2.7.1.15
   ATP + D-ribose => ADP + proton + alpha-D-Ribose 5-phosphate  (cytosol)
   Genes: F964_RS17060
   MetaNetX MNXR103431

8. Phosphoribosylpyrophosphate Synthetase, EC 2.7.6.1
   ATP + alpha-D-Ribose 5-phosphate <=> AMP + proton + 5-Phospho-alpha-D-ribose 1-diphosphate  (cytosol)
   Genes: F964_RS09555 or F964_RS09030
   MetaNetX MNXR103215

9. Ribose-5-Phosphate Isomerase, EC 5.3.1.6
   alpha-D-Ribose 5-phosphate <=> D-ribulose 5-phosphate(2-)  (cytosol)
   Genes: F964_RS14510 or F964_RS12250
   MetaNetX MNXR104084

10. Ribulose 5-Phosphate 3-Epimerase, EC 5.1.3.1
   D-ribulose 5-phosphate(2-) <=> D-xylulose 5-phosphate(2-)  (cytosol)
   Genes: F964_RS03190
   KEGG R01529; MetaNetX MNXR104083

11. Xylitol Dehydrogenase (D-Xyulose-Forming), EC 1.1.1.9
   Nicotinamide adenine dinucleotide + xylitol <=> proton + Nicotinamide adenine dinucleotide - reduced + D-xylulose  (cytosol)
   Genes: F964_RS12285
   MetaNetX MNXR84426

12. Xylulokinase, EC 2.7.1.17
   ATP + D-xylulose => ADP + proton + D-xylulose 5-phosphate(2-)  (cytosol)
   Genes: F964_RS12235
   KEGG R01639; MetaNetX MNXR105255

Genes: F964_RS17060, F964_RS14715, F964_RS09555, F964_RS09030, F964_RS03190, F964_RS14510, F964_RS12250, F964_RS17180, F964_RS17625, F964_RS12235, F964_RS12285

Subsystem: Pentose phosphate pathway